Organism: Homo sapiens
Category: Metabolite Pathway / Metabolic

## Summary
A triglyceride (TG, triacylglycerol, TAG, or triacylglyceride) is an ester derived from glycerol and three fatty acids. Triglycerides are the main constituents of body fat in humans and other animals, as well as vegetable fat. They are also present in the blood to enable the bidirectional transference of adipose fat and blood glucose from the liver, and are a major component of human skin oils. (Wikipedia) De novo biosynthesis of triglycerides is also known as the phosphatidic acid pathway, and it is mainly associated with the liver and adipose tissue. All membrane-localized enzymes are coloured dark green in the image. First, dihydroxyacetone phosphate (or glycerone phosphate) from glycolysis is used by the cytosolic enzyme glycerol-3-phosphate dehydrogenase [NAD(+)] to synthesize sn-glycerol 3-phosphate. Second, the mitochondrial outer membrane enzyme glycerol-3-phosphate acyltransferase esterifies an acyl-group to the sn-1 position of sn-glycerol 3-phosphate to form 1-acyl-sn-glycerol 3-phosphate (lysophosphatidic acid or LPA). The next three steps are localized to the endoplasmic reticulum membrane. The enzyme 1-acyl-sn-glycerol-3-phosphate acyltransferase converts LPA into phosphatidic acid (1,2-diacyl-sn-glycerol 3-phosphate) by esterifying an acyl-group to the sn-2 position of the glycerol backbone. Next, magnesium-dependent phosphatidate phosphatase catalyzes the conversion of phosphatidic acid into diacylglycerol. Last, the enzyme diacylglycerol O-acyltransferase synthesizes triacylglycerol from diacylglycerol and a fatty acyl-CoA.

## Steps
1. NADH + Dihydroxyacetone phosphate + Hydrogen Ion => NAD + Glycerol 3-phosphate; catalyst: Glycerol-3-phosphate dehydrogenase [NAD(+)], cytoplasmic (GPD1)
2. Myristoleoyl-CoA + Glycerol 3-phosphate => Coenzyme A + LPA(14:1(9Z)/0:0); catalyst: Glycerol-3-phosphate acyltransferase 1, mitochondrial (GPAM)
3. LPA(14:1(9Z)/0:0) + Eicosadienoyl-CoA => Coenzyme A + PA(14:1(9Z)/20:2(11Z,14Z)); catalyst: 1-acyl-sn-glycerol-3-phosphate acyltransferase alpha (AGPAT1)
4. PA(14:1(9Z)/20:2(11Z,14Z)) + Water => DG(14:1(9Z)/20:2(11Z,14Z)/0:0) + Phosphate; catalyst: Phosphatidate phosphatase LPIN1 (LPIN1)
5. DG(14:1(9Z)/20:2(11Z,14Z)/0:0) + Palmitoleyl-CoA => Coenzyme A + TG(14:1(9Z)/20:2(11Z,14Z)/16:1(9Z)); catalyst: Diacylglycerol O-acyltransferase 1 (DGAT1)

## Linked pathways
Glycolysis via Dihydroxyacetone phosphate

## Proteins
Glycerol-3-phosphate acyltransferase 1, mitochondrial (GPAM, Q9HCL2); Glycerol-3-phosphate dehydrogenase [NAD(+)], cytoplasmic (GPD1, P21695); 1-acyl-sn-glycerol-3-phosphate acyltransferase alpha (AGPAT1, Q99943); Diacylglycerol O-acyltransferase 1 (DGAT1, O75907); Phosphatidate phosphatase LPIN1 (LPIN1, Q14693)

## Metabolites
Coenzyme A; DG(14:1(9Z)/20:2(11Z,14Z)/0:0); Dihydroxyacetone phosphate; Eicosadienoyl-CoA; Glycerol 3-phosphate; Hydrogen Ion; LPA(14:1(9Z)/0:0); Myristoleoyl-CoA; NAD; NADH; PA(14:1(9Z)/20:2(11Z,14Z)); Palmitoleyl-CoA; Phosphate; TG(14:1(9Z)/20:2(11Z,14Z)/16:1(9Z)); Water

## References
PMID 18238778, PMID 21873652, PMID 16214399, PMID 8944226, PMID 24549054, PMID 7772607, PMID 14702039, PMID 17974005

Pathway: De Novo Triacylglycerol Biosynthesis TG(14:1(9Z)/20:2(11Z,14Z)/16:1(9Z)) (SMP0032552, PW033452)